One subsystem of Skeletal Muscle ['T3(81437)'] (ACabbia/tissueModels-distance), a genome-scale metabolic model of an organism or community that the file does not name: 7 reactions and 5 genes.
The model file names no subsystems; reactions are grouped by the subsystem or pathway that their identifiers have in BiGG, VMH, KEGG or MetaCyc, so a group may be only a fragment of its pathway.

reaction | equation | compartment | EC | gene rule | PMID
UDP-GlcNAc:betaGal beta-1,3-N-acetylglucosaminyltransferase 5 | beta-D-galactosyl-(1->4)-beta-D-glucosyl-(1<->1)-N-acylsphingosine + UDP-N-acetyl-alpha-D-glucosamine(2-) → N-acetyl-beta-D-glucosaminyl-(1->3)-beta-D-galactosyl-(1->4)-beta-D-glucosylceramide + H+ + UDP(3-) | Golgi apparatus | - | HGNC:15684 | -
Beta galactosyltransferase | N-acetyl-beta-D-glucosaminyl-(1->3)-beta-D-galactosyl-(1->4)-beta-D-glucosylceramide + UDP-D-galactose(2-) → Lc4Cer + H+ + UDP(3-) | Golgi apparatus | - | - | -
fucosyltransferase 3 (galactoside 3(4)-L-fucosyltransferase, Lewis blood group included) 1 | Lc4Cer + GDP-L-fucose(2-) → Lea glycolipid + GDP(3-) + H+ | Golgi apparatus | - | HGNC:4014 | -
UDP-GlcNAc:betaGal beta-1,3-N-acetylglucosaminyltransferase 3, Golgi apparatus | N-acetyl-beta-D-glucosaminyl-(1->3)-beta-D-galactosyl-(1->4)-beta-D-glucosylceramide + UDP-D-galactose(2-) → beta-D-galactosyl-(1->4)-N-acetyl-beta-D-glucosaminyl-(1->3)-beta-D-galactosyl-(1->4)-beta-D-glucosylceramide + H+ + UDP(3-) | Golgi apparatus | - | HGNC:13528 | -
Alpha-(1,3)-fucosyltransferase | beta-D-galactosyl-(1->4)-N-acetyl-beta-D-glucosaminyl-(1->3)-beta-D-galactosyl-(1->4)-beta-D-glucosylceramide + GDP-L-fucose(2-) → Lacto-N-fucopentaosyl III ceramide + GDP(3-) + H+ | Golgi apparatus | - | HGNC:4020 | -
Type 2 lactosamine alpha-2,3-sialyltransferase | CMP-N-acetyl-beta-neuraminate(2-) + beta-D-galactosyl-(1->4)-N-acetyl-beta-D-glucosaminyl-(1->3)-beta-D-galactosyl-(1->4)-beta-D-glucosylceramide → alpha-Neup5NAc-(2->3)-beta-D-Galp-(1->4)-beta-D-GlcpNAc-(1->3)-beta-D-Galp-(1->4)-beta-D-Glcp-(1<->1')-Cer + CMP(2-) | Golgi apparatus | 2.4.99.10 | HGNC:18080 | -
Alpha-(1,3)-fucosyltransferase | alpha-Neup5NAc-(2->3)-beta-D-Galp-(1->4)-beta-D-GlcpNAc-(1->3)-beta-D-Galp-(1->4)-beta-D-Glcp-(1<->1')-Cer + GDP-L-fucose(2-) → alpha-Neu5Ac-(2->3)-beta-D-Gal (1->4)-[alpha-L-Fuc-(1->3)]-beta-D-GlcNAc-(1->3)-beta-D-Gal-(1->4)-beta-D-Glc-(1<->1')-Cer + GDP(3-) + H+ | Golgi apparatus | - | HGNC:4020 | -

Subsystem: Blood Group Biosynthesis